One subsystem of KBase model GCF_000953695.1, a genome-scale metabolic model of Aliivibrio wodanis: 4 reactions and 5 genes.
The model file names no subsystems; reactions are grouped by the subsystem or pathway that their identifiers have in BiGG, VMH, KEGG or MetaCyc, so a group may be only a fragment of its pathway.

1. 3-Hydroxypropionyl-CoA hydro-lyase, EC 4.2.1.116, 4.2.1.17
   3-Hydroxypropanoyl-CoA ⇌ H2O + Acrylyl-CoA  (cytosol)
   Genes: AWOD_RS07250 and AWOD_RS09990 and AWOD_RS00125

2. L-aspartate 1-carboxy-lyase (beta-alanine-forming), EC 4.1.1.11, 4.1.1.15
   L-Aspartate + H+ → CO2 + beta-Alanine  (cytosol)

3. 3-aminopropanal:NAD+ oxidoreductase, EC 1.2.1.-, 1.2.1.19, 1.2.1.3
   NADH + 2 H+ + beta-Alanine ⇌ H2O + NAD + 3-Aminopropanal  (cytosol)
   Genes: AWOD_RS09310

4. (R)-Pantoate:beta-alanine ligase (AMP-forming), EC 6.3.2.1
   ATP + beta-Alanine + Pantoate → PPi + AMP + 2 H+ + PAN  (cytosol)
   Genes: AWOD_RS02160

Subsystem: beta-Alanine metabolism